One subsystem of Genome-scale metabolic model for hepatocytes, iHepatocytes2322 (SysBioChalmers/EnzymeConstrained_humanModels), a genome-scale metabolic model of an organism or community that the file does not name: 18 reactions and 19 genes.

- serine → L-serine + H2O in the cytosol. HMR 7197, no gene assigned.
- L-serine + UDP-N-acetyl-D-galactosamine → Tn-antigen + UDP in the Golgi apparatus. HMR_7436 (EC 2.4.1.41), encoded by GALNT18 or GALNT3 or GALNT8 or GALNT15 or GALNT5 or GALNT1 or GALNT2 or GALNT11.
- Tn-antigen + UDP-N-acetylglucosamine → core 3 + UDP in the Golgi apparatus. HMR_7174 (EC 2.4.1.147), encoded by B3GNT6.
- core 3 + UDP-N-acetylglucosamine → core 4 + UDP in the Golgi apparatus. HMR_7175 (EC 2.4.1.148), encoded by GCNT3 or B3GNT6.
- Tn-antigen + UDP-N-acetylglucosamine → G00031 + UDP in the Golgi apparatus. Beta-1, 3-Galactosyl-O-Glycosyl-Glycoprotein Beta-1, 6-N-Acetylglucosaminyltransferase (EC 2.4.1.102), encoded by GCNT3 or GCNT4 or GCNT1.
- G00031 + UDP-galactose → G00032 + UDP in the Golgi apparatus. HMR 7181 (EC 2.4.1.-), encoded by B4GALT5.
- CMP-N-acetylneuraminate + Tn-antigen → CMP + sialyl-Tn antigen in the Golgi apparatus. HMR_7183 (EC 2.4.99.3), encoded by ST6GALNAC1.
- Tn-antigen + UDP-galactose → T-antigen + UDP in the Golgi apparatus. HMR_7438 (EC 2.4.1.122), encoded by C1GALT1 or C1GALT1C1.
- CMP-N-acetylneuraminate + T-antigen → CMP + sialyl-T antigen in the Golgi apparatus. HMR_7171 (EC 2.4.99.4), encoded by ST3GAL1 or ST3GAL2.
- CMP-N-acetylneuraminate + sialyl-T antigen → CMP + disialyl-T antigen in the Golgi apparatus. HMR_7172 (EC 2.4.99.3), encoded by ST6GALNAC1.
- T-antigen + UDP-N-acetylglucosamine → core 2 + UDP in the Golgi apparatus. HMR_7440 (EC 2.4.1.102), encoded by GCNT3 or GCNT4 or GCNT1.
- core 2 + UDP-N-acetylglucosamine → glcnac-alpha-1,4-core 2 + UDP in the Golgi apparatus. HMR_8255 (EC 2.4.1.-), encoded by A4GNT.
- T-antigen + UDP-N-acetylglucosamine → glcnac-alpha-1,4-core 1 + UDP in the Golgi apparatus. HMR_8254 (EC 2.4.1.-), encoded by A4GNT.
- Tn-antigen + UDP-N-acetyl-D-galactosamine → core 5 + UDP in the Golgi apparatus. HMR_8256, no gene assigned.
- Tn-antigen + UDP-N-acetylglucosamine → core 6 + UDP in the Golgi apparatus. HMR_8257, encoded by GCNT1.
- core 6 + UDP-galactose → F1alpha + UDP in the Golgi apparatus. HMR_8258, no gene assigned.
- Tn-antigen + UDP-N-acetyl-D-galactosamine → core 7 + UDP in the Golgi apparatus. HMR_8260, no gene assigned.
- Tn-antigen + UDP-galactose → core 8 + UDP in the Golgi apparatus. HMR_8261, no gene assigned.

Subsystem: O-glycan metabolism